One subsystem of Path2Models BMID000000141126, a genome-scale metabolic model of Propionibacterium freudenreichii subsp. shermanii (strain ATCC 9614 / CIP 103027 / CIRM-BIA1): 17 reactions and 17 genes.
The model assigns no subsystems; reactions are grouped by the KEGG pathway of their KEGG reaction, so a group may be only a fragment of its pathway. Arrows are two-way because the pipeline did not curate directions.

1. D-fructose-1,6-bisphosphate D-glyceraldehyde-3-phosphate-lyase (glycerone-phosphate-forming), EC 4.1.2.13
   D-fructofuranose 1,6-bisphosphate(4-) <=> D-glyceraldehyde 3-phosphate + glycerone phosphate  (intracellular)
   Genes: PFREUD_19150 or PFREUD_23890

2. D-glyceraldehyde-3-phosphate:NAD+ oxidoreductase (phosphorylating), EC 1.2.1.12, 1.2.1.13, 1.2.1.59
   H(+) + NADH(2-) + 3-phosphonato-D-glyceroyl phosphate(4-) <=> D-glyceraldehyde 3-phosphate + NAD(+) + phosphate  (intracellular)
   Genes: PFREUD_15130

3. D-glyceraldehyde-3-phosphate aldose-ketose-isomerase, EC 5.3.1.1
   glycerone phosphate <=> D-glyceraldehyde 3-phosphate  (intracellular)
   Genes: PFREUD_15110 or PFREUD_22460

4. Sedoheptulose-7-phosphate:D-glyceraldehyde-3-phosphate glycolaldehyde transferase, EC 2.2.1.1
   sedoheptulose 7-phosphate(2-) + D-glyceraldehyde 3-phosphate <=> D-xylulose 5-phosphate(2-) + D-ribose 5-phosphate  (intracellular)
   Genes: PFREUD_22360

5. D-ribose-5-phosphate aldose-ketose-isomerase, EC 5.3.1.20, 5.3.1.6
   D-ribulose 5-phosphate(2-) <=> D-ribose 5-phosphate  (intracellular)
   Genes: PFREUD_21660 or PFREUD_22430 or PFREUD_22870

6. D-Ribulose-5-phosphate 3-epimerase, EC 5.1.3.1
   D-xylulose 5-phosphate(2-) <=> D-ribulose 5-phosphate(2-)  (intracellular)
   Genes: PFREUD_11370

7. D-Fructose 6-phosphate:D-glyceraldehyde-3-phosphate glycolaldehyde transferase, EC 2.2.1.1
   D-xylulose 5-phosphate(2-) + D-erythrose 4-phosphate(2-) <=> D-glyceraldehyde 3-phosphate + beta-D-fructofuranose 6-phosphate(2-)  (intracellular)
   Genes: PFREUD_22360

8. D-glyceraldehyde-3-phosphate:NADP+ oxidoreductase (phosphorylating), EC 1.2.1.13, 1.2.1.59
   H(+) + 3-phosphonato-D-glyceroyl phosphate(4-) + NADPH <=> NADP(+) + D-glyceraldehyde 3-phosphate + phosphate  (intracellular)
   Genes: PFREUD_15130

9. (S)-malate:NADP+ oxidoreductase, EC 1.1.1.299, 1.1.1.82
   H(+) + oxaloacetate + NADPH <=> NADP(+) + (S)-malate  (intracellular)
   Genes: PFREUD_06860

10. (S)-malate:NAD+ oxidoreductase, EC 1.1.1.299, 1.1.1.37, 1.1.1.38
   H(+) + NADH(2-) + oxaloacetate <=> NAD(+) + (S)-malate  (intracellular)
   Genes: PFREUD_06860

11. (S)-malate:NAD+ oxidoreductase (decarboxylating), EC 1.1.1.38, 1.1.1.39, 1.1.1.40, 4.1.1.3
   NAD(+) + (S)-malate <=> NADH(2-) + CO(2) + pyruvate  (intracellular)
   Genes: PFREUD_08630

12. L-Alanine:2-oxoglutarate aminotransferase, EC 2.6.1.2
   pyruvate + L-glutamate <=> 2-oxoglutarate + L-alanine zwitterion  (intracellular)
   Genes: PFREUD_14000 or PFREUD_00370

13. L-Aspartate:2-oxoglutarate aminotransferase, EC 2.6.1.1
   oxaloacetate + L-glutamate <=> 2-oxoglutarate + L-aspartate(1-)  (intracellular)
   Genes: PFREUD_14000

14. ATP:pyruvate,phosphate phosphotransferase, EC 2.7.9.1
   pyruvate + ATP + phosphate <=> H(+) + diphosphate(3-) + AMP + phosphoenolpyruvate  (intracellular)
   Genes: PFREUD_03230

15. D-Fructose-1,6-bisphosphate 1-phosphohydrolase, EC 3.1.3.11
   H2O + D-fructofuranose 1,6-bisphosphate(4-) <=> beta-D-fructofuranose 6-phosphate(2-) + phosphate  (intracellular)
   Genes: PFREUD_08290

16. Sedoheptulose 1,7-bisphosphate D-glyceraldehyde-3-phosphate-lyase, EC 4.1.2.-, 4.1.2.13
   D-erythrose 4-phosphate(2-) + glycerone phosphate <=> sedoheptulose 1,7-bisphosphate(4-)  (intracellular)
   Genes: PFREUD_19150 or PFREUD_23890

17. ATP:3-phospho-D-glycerate 1-phosphotransferase, EC 2.7.2.3
   3-phosphonato-D-glyceroyl phosphate(4-) + ADP <=> 3-phospho-D-glycerate + ATP  (intracellular)
   Genes: PFREUD_15120

Subsystem: Carbon fixation in photosynthetic organisms